superpathway of glucose and xylose degradation in an organism or community that the file does not name
Subsystem of output_orthofinder_from_IAI1 (PaulineGHG/aucomana), a genome-scale metabolic model of an organism or community that the file does not name. It holds 7 reactions and 15 genes.

- 2-phospho-D-glycerate <=> H2O + phosphoenolpyruvate in the cytosol. enolase, encoded by (LF82_2028) or (LF82_0562) or (LF82_2027).
- H+ + phosphoenolpyruvate + ADP => pyruvate + ATP in the cytosol. pyruvate kinase I, encoded by (LF82_1790) or (LF82_1789).
- (R)-lactate + NAD+ <=> pyruvate + NADH + H+ in the cytosol. fermentative D-lactate dehydrogenase, NAD-dependent, encoded by (LF82_0496) or (LF82_1173).
- D-erythrose 4-phosphate + D-xylulose 5-phosphate <=> β-D-fructofuranose 6-phosphate + D-glyceraldehyde 3-phosphate in the cytosol. transketolase 2, thiamin-binding, encoded by (LF82_586 and LF82_2271) or (LF82_2270).
- D-glyceraldehyde 3-phosphate + phosphate + NAD+ <=> H+ + 3-phospho-D-glyceroyl phosphate + NADH in the cytosol. glyceraldehyde-3-phosphate dehydrogenase C, encoded by (LF82_0801) or (LF82_0802).
- 3-phospho-D-glycerate + ATP <=> 3-phospho-D-glyceroyl phosphate + ADP in the cytosol. phosphoglycerate kinase, encoded by LF82_1630.
- 2-phospho-D-glycerate <=> 3-phospho-D-glycerate in the cytosol. phosphoglycero mutase III, cofactor-independent, encoded by (LF82_0917) or (LF82_0916).

Genes: LF82_2028, LF82_0562, LF82_2027, LF82_586, LF82_2271, LF82_2270, LF82_0917, LF82_0916, LF82_0496, LF82_1173, LF82_0801, LF82_0802, LF82_1790, LF82_1789, LF82_1630